One subsystem of P3_G6 (Mvgnu/glyclact), a genome-scale metabolic model of an organism or community that the file does not name: 3 reactions and 2 genes.
The model file names no subsystems; reactions are grouped by the subsystem or pathway that their identifiers have in BiGG, VMH, KEGG or MetaCyc, so a group may be only a fragment of its pathway.

- H2O + NMN -> Phosphate + N Ribosylnicotinamide in the cytosol. Nicotinamide ribonucleotide phosphohydrolase (EC 3.1.3.-, 3.1.3.5), encoded by ACHFPADA_03004. Rhea 30815, 30816; KEGG R02323; MetaNetX MNXR101970.
- Phosphate + N Ribosylnicotinamide <-> H+ + Nicotinamide + Alpha-D-Ribose 1-phosphate in the cytosol. Purine nucleoside phosphorylase (EC 2.4.2.1), encoded by ACHFPADA_03694. KEGG R02294; MetaNetX MNXR103048.
- H2O + Nicotinate D-ribonucleotide -> Nicotinate D-ribonucleoside + Phosphate in the cytosol. 5'-nucleotidase (EC 3.1.3.-, 3.1.3.5), encoded by ACHFPADA_03004. Rhea 30935, 30936; KEGG R03346; MetaNetX MNXR102027.

Subsystem: NAD Metabolism